E. coli iJR904 (bioasp/meneco-pp): Oxidative Phosphorylation
Organism: an organism or community that the file does not name
41 reactions.
The model file names no subsystems; reactions are grouped by the subsystem or pathway that their identifiers have in BiGG, VMH, KEGG or MetaCyc, so a group may be only a fragment of its pathway.

1. ATP synthase (four protons for one ATP) (periplasm) (ATPS4rpp), EC 3.6.3.14
   ADP C10H12N5O10P2 [cytosol] + Phosphate [cytosol] + 4 H+ [periplasm] <-> ATP C10H12N5O13P3 [cytosol] + 3 H+ [cytosol] + H2O [cytosol]

2. Gamma-butyrobetainyl-CoA: carnitine CoA transferase (CRNBTCT), EC 2.8.3.21
   Gamma-butyrobetainyl-CoA + L-Carnitine <-> Gamma-butyrobetaine + L-Carnitinyl-CoA  (cytosol)

3. Carnitine-CoA racemase (CRNCAR), EC 5.1.1
   L-Carnitinyl-CoA <-> D-carnitinyl-CoA  (cytosol)

4. Crotonobetainyl-CoA: carnitine CoA transferase (CRNCBCT), EC 2.8.3.21
   L-Carnitine + Crotonobetainyl-CoA <-> Crotonobetaine + L-Carnitinyl-CoA  (cytosol)

5. Carnityl-CoA dehydratse (CRNCDH), EC 4.2.1.149
   L-Carnitinyl-CoA <-> H2O + Crotonobetainyl-CoA  (cytosol)

6. Crotonobetaine-CoA Ligase (CTBTCAL2)
   ATP C10H12N5O13P3 + Coenzyme A + Crotonobetaine -> ADP C10H12N5O10P2 + Phosphate + Crotonobetainyl-CoA  (cytosol)

7. Carnitine-CoA Ligase (CRNCAL2)
   ATP C10H12N5O13P3 + Coenzyme A + L-Carnitine -> ADP C10H12N5O10P2 + L-Carnitinyl-CoA + Phosphate  (cytosol)

8. D-Carnitine-CoA Ligase (CRNDCAL2)
   ATP C10H12N5O13P3 + Coenzyme A + crn-D -> ADP C10H12N5O10P2 + Phosphate + D-carnitinyl-CoA  (cytosol)

9. Cytochrome oxidase bd (ubiquinol-8: 2 protons) (periplasm) (CYTBDpp)
   2 H+ [cytosol] + 0.5 O2 [cytosol] + Ubiquinol-8 [cytosol] -> H2O [cytosol] + 2 H+ [periplasm] + Ubiquinone-8 [cytosol]

10. Cytochrome oxidase bo3 (ubiquinol-8: 4 protons) (periplasm) (CYTBO3_4pp)
   4 H+ [cytosol] + 0.5 O2 [cytosol] + Ubiquinol-8 [cytosol] -> H2O [cytosol] + 4 H+ [periplasm] + Ubiquinone-8 [cytosol]

11. Formate dehydrogenase (quinone-8) (periplasm) (FDH4pp)
   2 H+ [cytosol] + Ubiquinone-8 [cytosol] + Formate [periplasm] -> CO2 [periplasm] + H+ [periplasm] + Ubiquinol-8 [cytosol]

12. Glycerol-3-phosphate dehydrogenase (ubiquinone-8) (G3PD5)
   Glycerol 3-phosphate + Ubiquinone-8 -> Dihydroxyacetone phosphate + Ubiquinol-8  (cytosol)

13. Glucose dehydrogenase (ubiquinone-8 as acceptor) (periplasm) (GLCDpp)
   Ubiquinone-8 [cytosol] + glc-D [periplasm] + H2O [periplasm] -> D-Gluconate [periplasm] + H+ [periplasm] + Ubiquinol-8 [cytosol]

14. D-lactate dehydrogenase (LDH_D2)
   lac-D + Ubiquinone-8 -> Pyruvate + Ubiquinol-8  (cytosol)

15. Pyruvate oxidase (POX)
   H2O + Pyruvate + Ubiquinone-8 -> CO2 + Acetate + Ubiquinol-8  (cytosol)

16. NADH dehydrogenase (ubiquinone-8 & 3 protons) (periplasm) (NADH16pp), EC 1.6.5.3
   4 H+ [cytosol] + Nicotinamide adenine dinucleotide - reduced [cytosol] + Ubiquinone-8 [cytosol] -> Nicotinamide adenine dinucleotide [cytosol] + 3 H+ [periplasm] + Ubiquinol-8 [cytosol]

17. NAD transhydrogenase (NADTRHD), EC 1.6.1.1, 1.6.1.2, 1.6.1.3
   Nicotinamide adenine dinucleotide + Nicotinamide adenine dinucleotide phosphate - reduced -> Nicotinamide adenine dinucleotide phosphate + Nicotinamide adenine dinucleotide - reduced  (cytosol)

18. Quinol monooxygenase (Ubiquinol-8) (QMO2)
   2 O2 + Ubiquinol-8 -> 2 H+ + 2 Superoxide anion + Ubiquinone-8  (cytosol)

19. Succinate dehydrogenase (irreversible) (SUCDi)
   Ubiquinone-8 + Succinate -> Fumarate + Ubiquinol-8  (cytosol)

20. NAD(P) transhydrogenase (periplasm) (THD2pp), EC 1.6.1.1
   Nicotinamide adenine dinucleotide - reduced [cytosol] + Nicotinamide adenine dinucleotide phosphate [cytosol] + 2 H+ [periplasm] -> 2 H+ [cytosol] + Nicotinamide adenine dinucleotide phosphate - reduced [cytosol] + Nicotinamide adenine dinucleotide [cytosol]

21. Thioredoxin reductase (NADPH) (TRDR), EC 1.6.4.5, 1.8.1.9
   H+ + Nicotinamide adenine dinucleotide phosphate - reduced + Oxidized thioredoxin -> Nicotinamide adenine dinucleotide phosphate + Reduced thioredoxin  (cytosol)

22. Dimethyl sulfoxide reductase (Menaquinol 8) (DMSOR1)
   Dimethyl sulfoxide + Menaquinol 8 -> Dimethyl sulfide + Menaquinone 8 + H2O  (cytosol)

23. Formate Dehydrogenase (menaquinone-8) (periplasm) (FDH5pp)
   2 H+ [cytosol] + Menaquinone 8 [cytosol] + Formate [periplasm] -> Menaquinol 8 [cytosol] + CO2 [periplasm] + H+ [periplasm]

24. Dimethyl sulfoxide reductase (Menaquinol 8) (periplasm) (DMSOR1pp)
   Menaquinol 8 [cytosol] + Dimethyl sulfoxide [periplasm] -> Dimethyl sulfide [periplasm] + Menaquinone 8 [cytosol] + H2O [periplasm]

25. Glycerol-3-phosphate dehydrogenase (menaquinone-8) (G3PD6)
   Glycerol 3-phosphate + Menaquinone 8 -> Menaquinol 8 + Dihydroxyacetone phosphate  (cytosol)

26. Nitrate reductase (Menaquinol-8) (periplasm) (NO3R2pp)
   2 H+ [cytosol] + Menaquinol 8 [cytosol] + Nitrate [cytosol] -> Nitrite [cytosol] + Menaquinone 8 [cytosol] + H2O [cytosol] + 2 H+ [periplasm]

27. Hydrogenase (menaquinone8: 2 protons) (periplasm) (HYD2pp)
   2 H+ [cytosol] + Hydrogen [cytosol] + Menaquinone 8 [cytosol] -> Menaquinol 8 [cytosol] + 2 H+ [periplasm]

28. Quinol monooxygenase (menaquinol 8) (QMO3)
   Menaquinol 8 + 2 O2 -> 2 H+ + Menaquinone 8 + 2 Superoxide anion  (cytosol)

29. NADH dehydrogenase (menaquinone-8 & 0 protons) (NADH10)
   H+ + Menaquinone 8 + Nicotinamide adenine dinucleotide - reduced -> Menaquinol 8 + Nicotinamide adenine dinucleotide  (cytosol)

30. NADH dehydrogenase (menaquinone-8 & 3 protons) (periplasm) (NADH17pp), EC 1.6.5.3
   4 H+ [cytosol] + Menaquinone 8 [cytosol] + Nicotinamide adenine dinucleotide - reduced [cytosol] -> Menaquinol 8 [cytosol] + Nicotinamide adenine dinucleotide [cytosol] + 3 H+ [periplasm]

31. NADPH Quinone Reductase (Menaquinone-8) (NADPHQR3)
   H+ + Menaquinone 8 + Nicotinamide adenine dinucleotide phosphate - reduced -> Nicotinamide adenine dinucleotide phosphate + Menaquinol 8  (cytosol)

32. Nitrite Reductase (NADH) (NTRIR2x), EC 1.7.1.15, 1.7.1.4
   5 H+ + 3 Nicotinamide adenine dinucleotide - reduced + Nitrite -> 2 H2O + Ammonium + 3 Nicotinamide adenine dinucleotide  (cytosol)

33. Dimethyl sulfoxide reductase (Demethylmenaquinol 8) (DMSOR2)
   2-Demethylmenaquinol 8 + Dimethyl sulfoxide -> Dimethyl sulfide + H2O + 2-Demethylmenaquinone 8  (cytosol)

34. Glycerol-3-phosphate dehydrogenase (demethylmenaquinone-8) (G3PD7), EC 1.1.99.5
   2-Demethylmenaquinone 8 + Glycerol 3-phosphate -> 2-Demethylmenaquinol 8 + Dihydroxyacetone phosphate  (cytosol)

35. Dimethyl sulfoxide reductase (Demethylmenaquinol 8) (periplasm) (DMSOR2pp)
   2-Demethylmenaquinol 8 [cytosol] + Dimethyl sulfoxide [periplasm] -> Dimethyl sulfide [periplasm] + 2-Demethylmenaquinone 8 [cytosol] + H2O [periplasm]

36. Hydrogenase (Demethylmenaquinone-8: 2 protons) (periplasm) (HYD3pp), EC 1.18.99.1
   2-Demethylmenaquinone 8 [cytosol] + 2 H+ [cytosol] + Hydrogen [cytosol] -> 2-Demethylmenaquinol 8 [cytosol] + 2 H+ [periplasm]

37. Trimethylamine N-oxide reductase (demethylmenaquinol 8) (TMAOR2)
   2-Demethylmenaquinol 8 + H+ + Trimethylamine N-oxide -> H2O + Trimethylamine + 2-Demethylmenaquinone 8  (cytosol)

38. NADH dehydrogenase (demethylmenaquinone-8 & 3 protons) (periplasm) (NADH18pp), EC 1.6.5.3
   2-Demethylmenaquinone 8 [cytosol] + 4 H+ [cytosol] + Nicotinamide adenine dinucleotide - reduced [cytosol] -> 2-Demethylmenaquinol 8 [cytosol] + Nicotinamide adenine dinucleotide [cytosol] + 3 H+ [periplasm]

39. Trimethylamine N-oxide reductase (demethylmenaquinol 8) (periplasm) (TMAOR2pp)
   2-Demethylmenaquinol 8 [cytosol] + H+ [periplasm] + Trimethylamine N-oxide [periplasm] -> Trimethylamine [periplasm] + 2-Demethylmenaquinone 8 [cytosol] + H2O [periplasm]

40. NADH dehydrogenase (demethylmenaquinone-8 & 0 protons) (NADH9)
   2-Demethylmenaquinone 8 + H+ + Nicotinamide adenine dinucleotide - reduced -> 2-Demethylmenaquinol 8 + Nicotinamide adenine dinucleotide  (cytosol)

41. NADPH Quinone Reductase (2-Demethylmenaquinone-8) (NADPHQR4)
   2-Demethylmenaquinone 8 + H+ + Nicotinamide adenine dinucleotide phosphate - reduced -> 2-Demethylmenaquinol 8 + Nicotinamide adenine dinucleotide phosphate  (cytosol)